Pathway: Metabolic pathways - Dendroctonus ponderosae (mountain pine beetle) (part 1 of 9)
KEGG pathway dpa01100
Organism: Dendroctonus ponderosae (mountain pine beetle) (Eukaryotes > Animals > Insects > Coleoptera)
Projected from a reference pathway through KEGG orthologs, so not all of it need apply to this organism.
Class: Pathway map

Fatty acid biosynthesis, elongation (module M00083, complete in this genome):
Step 1: Acetyl-[acyl-carrier protein] + Malonyl-[acyl-carrier protein] <=> Acetoacetyl-[acp]. Acetyl-[acyl-carrier protein] + Malonyl-[acyl-carrier protein] <=> Acetoacetyl-[acp] + CO2 + Acyl-carrier protein (R04355, EC 2.3.1.179, 2.3.1.85). Catalysed by fatty acid synthase, animal type: FASN1 (109541738), 109542929, 109542979, 109544836; 3-oxoacyl-[acyl-carrier-protein] synthase II: 109543268.
Step 2: Acetoacetyl-[acp] <=> (3R)-3-Hydroxybutanoyl-[acyl-carrier protein]. (3R)-3-Hydroxybutanoyl-[acyl-carrier protein] + NADP+ <=> Acetoacetyl-[acp] + NADPH + H+ (R04533, EC 2.3.1.85). Catalysed by fatty acid synthase, animal type: FASN1, 109542929, 109542979, 109544836.
Step 3: (3R)-3-Hydroxybutanoyl-[acyl-carrier protein] <=> But-2-enoyl-[acyl-carrier protein]. (3R)-3-Hydroxybutanoyl-[acyl-carrier protein] <=> But-2-enoyl-[acyl-carrier protein] + H2O (R04428, EC 2.3.1.85). Catalysed by fatty acid synthase, animal type: FASN1, 109542929, 109542979, 109544836.
Step 4: But-2-enoyl-[acyl-carrier protein] <=> Butyryl-[acp]. Butyryl-[acp] + NADP+ <=> But-2-enoyl-[acyl-carrier protein] + NADPH + H+ (R04430, EC 2.3.1.85, 1.3.1.-). Catalysed by fatty acid synthase, animal type: FASN1, 109542929, 109542979, 109544836; mitochondrial enoyl-[acyl-carrier protein] reductase / trans-2-enoyl-CoA reductase: 109544671.
Step 5: Butyryl-[acp] + Malonyl-[acyl-carrier protein] <=> 3-Oxohexanoyl-[acp]. Butyryl-[acp] + Malonyl-[acyl-carrier protein] <=> 3-Oxohexanoyl-[acp] + CO2 + Acyl-carrier protein (R04952, EC 2.3.1.179, 2.3.1.85). Catalysed by fatty acid synthase, animal type: FASN1, 109542929, 109542979, 109544836; 3-oxoacyl-[acyl-carrier-protein] synthase II: 109543268.
Step 6: 3-Oxohexanoyl-[acp] <=> (3R)-3-Hydroxyhexanoyl-[acyl-carrier protein]. (3R)-3-Hydroxyhexanoyl-[acyl-carrier protein] + NADP+ <=> 3-Oxohexanoyl-[acp] + NADPH + H+ (R04953, EC 2.3.1.85). Catalysed by fatty acid synthase, animal type: FASN1, 109542929, 109542979, 109544836.
Step 7: (3R)-3-Hydroxyhexanoyl-[acyl-carrier protein] <=> trans-Hex-2-enoyl-[acp]. (3R)-3-Hydroxyhexanoyl-[acyl-carrier protein] <=> trans-Hex-2-enoyl-[acp] + H2O (R04954, EC 2.3.1.85). Catalysed by fatty acid synthase, animal type: FASN1, 109542929, 109542979, 109544836.
Step 8: trans-Hex-2-enoyl-[acp] <=> Hexanoyl-[acp]. Hexanoyl-[acp] + NADP+ <=> trans-Hex-2-enoyl-[acp] + NADPH + H+ (R04956, EC 2.3.1.85, 1.3.1.-). Catalysed by fatty acid synthase, animal type: FASN1, 109542929, 109542979, 109544836; mitochondrial enoyl-[acyl-carrier protein] reductase / trans-2-enoyl-CoA reductase: 109544671.
Step 9: Hexanoyl-[acp] + Malonyl-[acyl-carrier protein] <=> 3-Oxooctanoyl-[acp]. Hexanoyl-[acp] + Malonyl-[acyl-carrier protein] <=> 3-Oxooctanoyl-[acp] + CO2 + Acyl-carrier protein (R04957, EC 2.3.1.179, 2.3.1.85). Catalysed by fatty acid synthase, animal type: FASN1, 109542929, 109542979, 109544836; 3-oxoacyl-[acyl-carrier-protein] synthase II: 109543268.
Step 10: 3-Oxooctanoyl-[acp] <=> (3R)-3-Hydroxyoctanoyl-[acyl-carrier protein]. (3R)-3-Hydroxyoctanoyl-[acyl-carrier protein] + NADP+ <=> 3-Oxooctanoyl-[acp] + NADPH + H+ (R04536, EC 2.3.1.85). Catalysed by fatty acid synthase, animal type: FASN1, 109542929, 109542979, 109544836.
Step 11: (3R)-3-Hydroxyoctanoyl-[acyl-carrier protein] <=> trans-Oct-2-enoyl-[acp]. (3R)-3-Hydroxyoctanoyl-[acyl-carrier protein] <=> trans-Oct-2-enoyl-[acp] + H2O (R04537, EC 2.3.1.85). Catalysed by fatty acid synthase, animal type: FASN1, 109542929, 109542979, 109544836.
Step 12: trans-Oct-2-enoyl-[acp] <=> Octanoyl-[acp]. Octanoyl-[acp] + NADP+ <=> trans-Oct-2-enoyl-[acp] + NADPH + H+ (R04959, EC 2.3.1.85, 1.3.1.-). Catalysed by fatty acid synthase, animal type: FASN1, 109542929, 109542979, 109544836; mitochondrial enoyl-[acyl-carrier protein] reductase / trans-2-enoyl-CoA reductase: 109544671.
Step 13: Octanoyl-[acp] + Malonyl-[acyl-carrier protein] <=> 3-Oxodecanoyl-[acp]. Octanoyl-[acp] + Malonyl-[acyl-carrier protein] <=> 3-Oxodecanoyl-[acp] + CO2 + Acyl-carrier protein (R04960, EC 2.3.1.179, 2.3.1.85). Catalysed by fatty acid synthase, animal type: FASN1, 109542929, 109542979, 109544836; 3-oxoacyl-[acyl-carrier-protein] synthase II: 109543268.
Step 14: 3-Oxodecanoyl-[acp] <=> (3R)-3-Hydroxydecanoyl-[acyl-carrier protein]. (3R)-3-Hydroxydecanoyl-[acyl-carrier protein] + NADP+ <=> 3-Oxodecanoyl-[acp] + NADPH (R04534, EC 2.3.1.85). Catalysed by fatty acid synthase, animal type: FASN1, 109542929, 109542979, 109544836.
Step 15: (3R)-3-Hydroxydecanoyl-[acyl-carrier protein] <=> trans-Dec-2-enoyl-[acp]. (3R)-3-Hydroxydecanoyl-[acyl-carrier protein] <=> trans-Dec-2-enoyl-[acp] + H2O (R04535, EC 2.3.1.85). Catalysed by fatty acid synthase, animal type: FASN1, 109542929, 109542979, 109544836.
Step 16: trans-Dec-2-enoyl-[acp] <=> Decanoyl-[acp]. Decanoyl-[acp] + NADP+ <=> trans-Dec-2-enoyl-[acp] + NADPH + H+ (R04962, EC 2.3.1.85, 1.3.1.-). Catalysed by fatty acid synthase, animal type: FASN1, 109542929, 109542979, 109544836; mitochondrial enoyl-[acyl-carrier protein] reductase / trans-2-enoyl-CoA reductase: 109544671.
Step 17: Decanoyl-[acp] + Malonyl-[acyl-carrier protein] <=> 3-Oxododecanoyl-[acp]. Decanoyl-[acp] + Malonyl-[acyl-carrier protein] <=> 3-Oxododecanoyl-[acp] + CO2 + Acyl-carrier protein (R04963, EC 2.3.1.179, 2.3.1.85). Catalysed by fatty acid synthase, animal type: FASN1, 109542929, 109542979, 109544836; 3-oxoacyl-[acyl-carrier-protein] synthase II: 109543268.
Step 18: 3-Oxododecanoyl-[acp] <=> (3R)-3-Hydroxydodecanoyl-[acyl-carrier protein]. (3R)-3-Hydroxydodecanoyl-[acyl-carrier protein] + NADP+ <=> 3-Oxododecanoyl-[acp] + NADPH + H+ (R04964, EC 2.3.1.85). Catalysed by fatty acid synthase, animal type: FASN1, 109542929, 109542979, 109544836.
Step 19: (3R)-3-Hydroxydodecanoyl-[acyl-carrier protein] <=> trans-Dodec-2-enoyl-[acp]. (3R)-3-Hydroxydodecanoyl-[acyl-carrier protein] <=> trans-Dodec-2-enoyl-[acp] + H2O (R04965, EC 2.3.1.85). Catalysed by fatty acid synthase, animal type: FASN1, 109542929, 109542979, 109544836.
Step 20: trans-Dodec-2-enoyl-[acp] <=> Dodecanoyl-[acyl-carrier protein]. Dodecanoyl-[acyl-carrier protein] + NADP+ <=> trans-Dodec-2-enoyl-[acp] + NADPH + H+ (R04725, EC 2.3.1.85, 1.3.1.-). Catalysed by fatty acid synthase, animal type: FASN1, 109542929, 109542979, 109544836; mitochondrial enoyl-[acyl-carrier protein] reductase / trans-2-enoyl-CoA reductase: 109544671.
Step 21: Dodecanoyl-[acyl-carrier protein] + Malonyl-[acyl-carrier protein] <=> 3-Oxotetradecanoyl-[acp]. Dodecanoyl-[acyl-carrier protein] + Malonyl-[acyl-carrier protein] <=> 3-Oxotetradecanoyl-[acp] + CO2 + Acyl-carrier protein (R04726, EC 2.3.1.179, 2.3.1.85). Catalysed by fatty acid synthase, animal type: FASN1, 109542929, 109542979, 109544836; 3-oxoacyl-[acyl-carrier-protein] synthase II: 109543268.
Step 22: 3-Oxotetradecanoyl-[acp] <=> (3R)-3-Hydroxytetradecanoyl-[acyl-carrier protein]. (3R)-3-Hydroxytetradecanoyl-[acyl-carrier protein] + NADP+ <=> 3-Oxotetradecanoyl-[acp] + NADPH + H+ (R04566, EC 2.3.1.85). Catalysed by fatty acid synthase, animal type: FASN1, 109542929, 109542979, 109544836.
Step 23: (3R)-3-Hydroxytetradecanoyl-[acyl-carrier protein] <=> trans-Tetradec-2-enoyl-[acp]. (3R)-3-Hydroxytetradecanoyl-[acyl-carrier protein] <=> trans-Tetradec-2-enoyl-[acp] + H2O (R04568, EC 2.3.1.85). Catalysed by fatty acid synthase, animal type: FASN1, 109542929, 109542979, 109544836.
Step 24: trans-Tetradec-2-enoyl-[acp] <=> Tetradecanoyl-[acp]. Tetradecanoyl-[acp] + NADP+ <=> trans-Tetradec-2-enoyl-[acp] + NADPH + H+ (R04967, EC 2.3.1.85, 1.3.1.-). Catalysed by fatty acid synthase, animal type: FASN1, 109542929, 109542979, 109544836; mitochondrial enoyl-[acyl-carrier protein] reductase / trans-2-enoyl-CoA reductase: 109544671.
Step 25: Tetradecanoyl-[acp] + Malonyl-[acyl-carrier protein] <=> 3-Oxohexadecanoyl-[acp]. Tetradecanoyl-[acp] + Malonyl-[acyl-carrier protein] <=> 3-Oxohexadecanoyl-[acp] + CO2 + Acyl-carrier protein (R04968, EC 2.3.1.179, 2.3.1.85). Catalysed by fatty acid synthase, animal type: FASN1, 109542929, 109542979, 109544836; 3-oxoacyl-[acyl-carrier-protein] synthase II: 109543268.
Step 26: 3-Oxohexadecanoyl-[acp] <=> (3R)-3-Hydroxypalmitoyl-[acyl-carrier protein]. (3R)-3-Hydroxypalmitoyl-[acyl-carrier protein] + NADP+ <=> 3-Oxohexadecanoyl-[acp] + NADPH + H+ (R04543, EC 2.3.1.85). Catalysed by fatty acid synthase, animal type: FASN1, 109542929, 109542979, 109544836.
Step 27: (3R)-3-Hydroxypalmitoyl-[acyl-carrier protein] <=> trans-Hexadec-2-enoyl-[acp]. (3R)-3-Hydroxypalmitoyl-[acyl-carrier protein] <=> trans-Hexadec-2-enoyl-[acp] + H2O (R04544, EC 2.3.1.85). Catalysed by fatty acid synthase, animal type: FASN1, 109542929, 109542979, 109544836.
Step 28: trans-Hexadec-2-enoyl-[acp] <=> Hexadecanoyl-[acp]. Hexadecanoyl-[acp] + NADP+ <=> trans-Hexadec-2-enoyl-[acp] + NADPH + H+ (R04970, EC 2.3.1.85, 1.3.1.-). Catalysed by fatty acid synthase, animal type: FASN1, 109542929, 109542979, 109544836; mitochondrial enoyl-[acyl-carrier protein] reductase / trans-2-enoyl-CoA reductase: 109544671.

beta-Oxidation (module M00087, complete in this genome):
Step 1: Palmitoyl-CoA <=> trans-Hexadec-2-enoyl-CoA. Palmitoyl-CoA + FAD <=> trans-Hexadec-2-enoyl-CoA + FADH2 (R01279, EC 1.3.8.7, 1.3.8.9). Catalysed by acyl-CoA dehydrogenase: 109538088, 109540447; very long chain acyl-CoA dehydrogenase: Acadvl (109541041).
Step 2: trans-Hexadec-2-enoyl-CoA <=> (S)-3-Hydroxyhexadecanoyl-CoA. (S)-3-Hydroxyhexadecanoyl-CoA <=> trans-Hexadec-2-enoyl-CoA + H2O (R04738, EC 4.2.1.17). Catalysed by enoyl-CoA hydratase: 109544658, 125505541; enoyl-CoA hydratase / long-chain 3-hydroxyacyl-CoA dehydrogenase: Mtpalpha (109535049).
Step 3: (S)-3-Hydroxyhexadecanoyl-CoA <=> 3-Oxopalmitoyl-CoA. (S)-3-Hydroxyhexadecanoyl-CoA + NAD+ <=> 3-Oxopalmitoyl-CoA + NADH + H+ (R04737, EC 1.1.1.211, 1.1.1.35). Catalysed by 3-hydroxyacyl-CoA dehydrogenase: 109544547; enoyl-CoA hydratase / long-chain 3-hydroxyacyl-CoA dehydrogenase: Mtpalpha.
Step 4: 3-Oxopalmitoyl-CoA <=> Tetradecanoyl-CoA + Acetyl-CoA. Tetradecanoyl-CoA + Acetyl-CoA <=> CoA + 3-Oxopalmitoyl-CoA (R03991, EC 2.3.1.16). Catalysed by acetyl-CoA acyltransferase 2: yip2 (109545640); acetyl-CoA acyltransferase: Mtpbeta (109538880).
Step 5: Tetradecanoyl-CoA <=> trans-Tetradec-2-enoyl-CoA. Tetradecanoyl-CoA + FAD <=> trans-Tetradec-2-enoyl-CoA + FADH2 (R03990, EC 1.3.8.7, 1.3.8.9). Catalysed by acyl-CoA dehydrogenase: 109538088, 109540447; very long chain acyl-CoA dehydrogenase: Acadvl.
Step 6: trans-Tetradec-2-enoyl-CoA <=> (S)-3-Hydroxytetradecanoyl-CoA. (S)-3-Hydroxytetradecanoyl-CoA <=> trans-Tetradec-2-enoyl-CoA + H2O (R04740, EC 4.2.1.17). Catalysed by enoyl-CoA hydratase: 109544658, 125505541; enoyl-CoA hydratase / long-chain 3-hydroxyacyl-CoA dehydrogenase: Mtpalpha.
Step 7: (S)-3-Hydroxytetradecanoyl-CoA <=> 3-Oxotetradecanoyl-CoA. (S)-3-Hydroxytetradecanoyl-CoA + NAD+ <=> 3-Oxotetradecanoyl-CoA + NADH (R04739, EC 1.1.1.211, 1.1.1.35). Catalysed by 3-hydroxyacyl-CoA dehydrogenase: 109544547; enoyl-CoA hydratase / long-chain 3-hydroxyacyl-CoA dehydrogenase: Mtpalpha.
Step 8: 3-Oxotetradecanoyl-CoA <=> Lauroyl-CoA + Acetyl-CoA. Lauroyl-CoA + Acetyl-CoA <=> CoA + 3-Oxotetradecanoyl-CoA (R03858, EC 2.3.1.16). Catalysed by acetyl-CoA acyltransferase 2: yip2; acetyl-CoA acyltransferase: Mtpbeta.
Step 9: Lauroyl-CoA <=> 2-trans-Dodecenoyl-CoA. Lauroyl-CoA + FAD <=> 2-trans-Dodecenoyl-CoA + FADH2 (R03857, EC 1.3.8.7). Catalysed by acyl-CoA dehydrogenase: 109538088, 109540447.
Step 10: 2-trans-Dodecenoyl-CoA <=> (S)-3-Hydroxydodecanoyl-CoA. (S)-3-Hydroxydodecanoyl-CoA <=> 2-trans-Dodecenoyl-CoA + H2O (R04170, EC 4.2.1.17). Catalysed by enoyl-CoA hydratase: 109544658, 125505541; enoyl-CoA hydratase / long-chain 3-hydroxyacyl-CoA dehydrogenase: Mtpalpha.
Step 11: (S)-3-Hydroxydodecanoyl-CoA <=> 3-Oxododecanoyl-CoA. (S)-3-Hydroxydodecanoyl-CoA + NAD+ <=> 3-Oxododecanoyl-CoA + NADH + H+ (R04741, EC 1.1.1.211, 1.1.1.35). Catalysed by 3-hydroxyacyl-CoA dehydrogenase: 109544547; enoyl-CoA hydratase / long-chain 3-hydroxyacyl-CoA dehydrogenase: Mtpalpha.
Step 12: 3-Oxododecanoyl-CoA <=> Decanoyl-CoA + Acetyl-CoA. Decanoyl-CoA + Acetyl-CoA <=> CoA + 3-Oxododecanoyl-CoA (R04742, EC 2.3.1.16). Catalysed by acetyl-CoA acyltransferase 2: yip2; acetyl-CoA acyltransferase: Mtpbeta.
Step 13: Decanoyl-CoA <=> trans-Dec-2-enoyl-CoA. Decanoyl-CoA + FAD <=> trans-Dec-2-enoyl-CoA + FADH2 (R04754, EC 1.3.8.7). Catalysed by acyl-CoA dehydrogenase: 109538088, 109540447.
Step 14: trans-Dec-2-enoyl-CoA <=> (S)-Hydroxydecanoyl-CoA. (S)-Hydroxydecanoyl-CoA <=> trans-Dec-2-enoyl-CoA + H2O (R04744, EC 4.2.1.17). Catalysed by enoyl-CoA hydratase: 109544658, 125505541; enoyl-CoA hydratase / long-chain 3-hydroxyacyl-CoA dehydrogenase: Mtpalpha.
Step 15: (S)-Hydroxydecanoyl-CoA <=> 3-Oxodecanoyl-CoA. (S)-Hydroxydecanoyl-CoA + NAD+ <=> 3-Oxodecanoyl-CoA + NADH + H+ (R04743, EC 1.1.1.211, 1.1.1.35). Catalysed by 3-hydroxyacyl-CoA dehydrogenase: 109544547; enoyl-CoA hydratase / long-chain 3-hydroxyacyl-CoA dehydrogenase: Mtpalpha.
Step 16: 3-Oxodecanoyl-CoA <=> Octanoyl-CoA + Acetyl-CoA. Octanoyl-CoA + Acetyl-CoA <=> CoA + 3-Oxodecanoyl-CoA (R03778, EC 2.3.1.16). Catalysed by acetyl-CoA acyltransferase 2: yip2; acetyl-CoA acyltransferase: Mtpbeta.
Step 17: Octanoyl-CoA <=> trans-Oct-2-enoyl-CoA. Octanoyl-CoA + FAD <=> trans-Oct-2-enoyl-CoA + FADH2 (R03777, EC 1.3.8.7). Catalysed by acyl-CoA dehydrogenase: 109538088, 109540447.
Step 18: trans-Oct-2-enoyl-CoA <=> (S)-3-Hydroxyoctanoyl-CoA. (S)-3-Hydroxyoctanoyl-CoA <=> trans-Oct-2-enoyl-CoA + H2O (R04746, EC 4.2.1.17). Catalysed by enoyl-CoA hydratase: 109544658, 125505541; enoyl-CoA hydratase / long-chain 3-hydroxyacyl-CoA dehydrogenase: Mtpalpha.
Step 19: (S)-3-Hydroxyoctanoyl-CoA <=> 3-Oxooctanoyl-CoA. (S)-3-Hydroxyoctanoyl-CoA + NAD+ <=> 3-Oxooctanoyl-CoA + NADH + H+ (R04745, EC 1.1.1.211, 1.1.1.35). Catalysed by 3-hydroxyacyl-CoA dehydrogenase: 109544547; enoyl-CoA hydratase / long-chain 3-hydroxyacyl-CoA dehydrogenase: Mtpalpha.
Step 20: 3-Oxooctanoyl-CoA <=> Hexanoyl-CoA + Acetyl-CoA. Hexanoyl-CoA + Acetyl-CoA <=> CoA + 3-Oxooctanoyl-CoA (R04747, EC 2.3.1.16). Catalysed by acetyl-CoA acyltransferase 2: yip2; acetyl-CoA acyltransferase: Mtpbeta.
Step 21: Hexanoyl-CoA <=> trans-Hex-2-enoyl-CoA. Hexanoyl-CoA + FAD <=> trans-Hex-2-enoyl-CoA + FADH2 (R04751, EC 1.3.8.1, 1.3.8.5, 1.3.8.7). Catalysed by butyryl-CoA dehydrogenase: 109542744, 109544050, 125504747; acyl-CoA dehydrogenase: 109538088, 109540447; short-chain 2-methylacyl-CoA dehydrogenase: 109540223.
Step 22: trans-Hex-2-enoyl-CoA <=> (S)-Hydroxyhexanoyl-CoA. (S)-Hydroxyhexanoyl-CoA <=> trans-Hex-2-enoyl-CoA + H2O (R04749, EC 4.2.1.17). Catalysed by enoyl-CoA hydratase: 109544658, 125505541; enoyl-CoA hydratase / long-chain 3-hydroxyacyl-CoA dehydrogenase: Mtpalpha.
Step 23: (S)-Hydroxyhexanoyl-CoA <=> 3-Oxohexanoyl-CoA. (S)-Hydroxyhexanoyl-CoA + NAD+ <=> 3-Oxohexanoyl-CoA + NADH + H+ (R04748, EC 1.1.1.211, 1.1.1.35). Catalysed by 3-hydroxyacyl-CoA dehydrogenase: 109544547; enoyl-CoA hydratase / long-chain 3-hydroxyacyl-CoA dehydrogenase: Mtpalpha.
Step 24: 3-Oxohexanoyl-CoA <=> Butanoyl-CoA + Acetyl-CoA. Acetyl-CoA + Butanoyl-CoA <=> CoA + 3-Oxohexanoyl-CoA (R01177, EC 2.3.1.16, 2.3.1.9). Catalysed by acetyl-CoA C-acetyltransferase: Acat2 (109533848), Acat1 (109540574); acetyl-CoA acyltransferase 2: yip2; acetyl-CoA acyltransferase: Mtpbeta.
Step 25: Butanoyl-CoA <=> Crotonoyl-CoA. Butanoyl-CoA + FAD <=> FADH2 + Crotonoyl-CoA (R01175, EC 1.3.8.1, 1.3.8.7). Catalysed by butyryl-CoA dehydrogenase: 109542744, 109544050, 125504747; acyl-CoA dehydrogenase: 109538088, 109540447; short-chain 2-methylacyl-CoA dehydrogenase: 109540223.
Step 26: Crotonoyl-CoA <=> (S)-3-Hydroxybutanoyl-CoA. (S)-3-Hydroxybutanoyl-CoA <=> Crotonoyl-CoA + H2O (R03026, EC 4.2.1.17). Catalysed by enoyl-CoA hydratase: 109544658, 125505541; enoyl-CoA hydratase / long-chain 3-hydroxyacyl-CoA dehydrogenase: Mtpalpha.
Step 27: (S)-3-Hydroxybutanoyl-CoA <=> Acetoacetyl-CoA. (S)-3-Hydroxybutanoyl-CoA + NAD+ <=> Acetoacetyl-CoA + NADH + H+ (R01975, EC 1.1.1.35). Catalysed by 3-hydroxyacyl-CoA dehydrogenase: 109544547.
Step 28: Acetoacetyl-CoA <=> Acetyl-CoA. 2 Acetyl-CoA <=> CoA + Acetoacetyl-CoA (R00238, EC 2.3.1.16, 2.3.1.9). Catalysed by acetyl-CoA C-acetyltransferase: Acat2, Acat1; acetyl-CoA acyltransferase 2: yip2; acetyl-CoA acyltransferase: Mtpbeta.

Fatty acid elongation in mitochondria (module M00085, complete in this genome):
Step 1: Acyl-CoA + Acetyl-CoA => 3-Oxoacyl-CoA. Acyl-CoA + Acetyl-CoA <=> CoA + 3-Oxoacyl-CoA (R00391, EC 2.3.1.16). Catalysed by acetyl-CoA acyltransferase 2: yip2; acetyl-CoA acyltransferase: Mtpbeta.
Step 2: 3-Oxoacyl-CoA => (3S)-3-Hydroxyacyl-CoA. (3S)-3-Hydroxyacyl-CoA + NAD+ <=> 3-Oxoacyl-CoA + NADH + H+ (R01778, EC 1.1.1.211, 1.1.1.35). Catalysed by 3-hydroxyacyl-CoA dehydrogenase: 109544547; enoyl-CoA hydratase / long-chain 3-hydroxyacyl-CoA dehydrogenase: Mtpalpha.
Step 3: (3S)-3-Hydroxyacyl-CoA => trans-2,3-Dehydroacyl-CoA. (3S)-3-Hydroxyacyl-CoA <=> trans-2,3-Dehydroacyl-CoA + H2O (R02685, EC 4.2.1.17). Catalysed by enoyl-CoA hydratase: 109544658, 125505541; enoyl-CoA hydratase / long-chain 3-hydroxyacyl-CoA dehydrogenase: Mtpalpha.
Step 4: trans-2,3-Dehydroacyl-CoA => Acyl-CoA. Acyl-CoA + NADP+ <=> trans-2,3-Dehydroacyl-CoA + NADPH + H+ (R07162, EC 1.3.1.38). Catalysed by mitochondrial enoyl-[acyl-carrier protein] reductase / trans-2-enoyl-CoA reductase: 109544671.
Step 5: From the substrate of step 1: Butanoyl-CoA + Acetyl-CoA <=> 3-Oxohexanoyl-CoA. Reaction R01177 (Acat2, Acat1, yip2, Mtpbeta), as in step 24 of module M00087.
Step 6: 3-Oxohexanoyl-CoA <=> (S)-Hydroxyhexanoyl-CoA. Reaction R04748 (109544547, Mtpalpha), as in step 23 of module M00087.
Step 7: (S)-Hydroxyhexanoyl-CoA <=> trans-Hex-2-enoyl-CoA. Reaction R04749 (109544658, 125505541, Mtpalpha), as in step 22 of module M00087.
Step 8: trans-Hex-2-enoyl-CoA <=> Hexanoyl-CoA. trans-Hex-2-enoyl-CoA + NADPH + H+ <=> Hexanoyl-CoA + NADP+ (R06985, EC 1.3.1.38). Catalysed by mitochondrial enoyl-[acyl-carrier protein] reductase / trans-2-enoyl-CoA reductase: 109544671.
Step 9: Hexanoyl-CoA + Acetyl-CoA <=> 3-Oxooctanoyl-CoA. Reaction R04747 (yip2, Mtpbeta), as in step 20 of module M00087.
Step 10: 3-Oxooctanoyl-CoA <=> (S)-3-Hydroxyoctanoyl-CoA. Reaction R04745 (109544547, Mtpalpha), as in step 19 of module M00087.
Step 11: (S)-3-Hydroxyoctanoyl-CoA <=> trans-Oct-2-enoyl-CoA. Reaction R04746 (109544658, 125505541, Mtpalpha), as in step 18 of module M00087.
Step 12: trans-Oct-2-enoyl-CoA <=> Octanoyl-CoA. Octanoyl-CoA + NADP+ <=> trans-Oct-2-enoyl-CoA + NADPH + H+ (R03776, EC 1.3.1.38). Catalysed by mitochondrial enoyl-[acyl-carrier protein] reductase / trans-2-enoyl-CoA reductase: 109544671.
Step 13: Octanoyl-CoA + Acetyl-CoA <=> 3-Oxodecanoyl-CoA. Reaction R03778 (yip2, Mtpbeta), as in step 16 of module M00087.
Step 14: 3-Oxodecanoyl-CoA <=> (S)-Hydroxydecanoyl-CoA. Reaction R04743 (109544547, Mtpalpha), as in step 15 of module M00087.
Step 15: (S)-Hydroxydecanoyl-CoA <=> trans-Dec-2-enoyl-CoA. Reaction R04744 (109544658, 125505541, Mtpalpha), as in step 14 of module M00087.
Step 16: trans-Dec-2-enoyl-CoA <=> Decanoyl-CoA. Decanoyl-CoA + NADP+ <=> trans-Dec-2-enoyl-CoA + NADPH + H+ (R04753, EC 1.3.1.38). Catalysed by mitochondrial enoyl-[acyl-carrier protein] reductase / trans-2-enoyl-CoA reductase: 109544671.
Step 17: Decanoyl-CoA + Acetyl-CoA <=> 3-Oxododecanoyl-CoA. Reaction R04742 (yip2, Mtpbeta), as in step 12 of module M00087.
Step 18: 3-Oxododecanoyl-CoA <=> (S)-3-Hydroxydodecanoyl-CoA. Reaction R04741 (109544547, Mtpalpha), as in step 11 of module M00087.
Step 19: (S)-3-Hydroxydodecanoyl-CoA <=> 2-trans-Dodecenoyl-CoA. Reaction R04170 (109544658, 125505541, Mtpalpha), as in step 10 of module M00087.
Step 20: 2-trans-Dodecenoyl-CoA <=> Lauroyl-CoA. Lauroyl-CoA + NADP+ <=> 2-trans-Dodecenoyl-CoA + NADPH + H+ (R03856, EC 1.3.1.38). Catalysed by mitochondrial enoyl-[acyl-carrier protein] reductase / trans-2-enoyl-CoA reductase: 109544671.
Step 21: Lauroyl-CoA + Acetyl-CoA <=> 3-Oxotetradecanoyl-CoA. Reaction R03858 (yip2, Mtpbeta), as in step 8 of module M00087.
Step 22: 3-Oxotetradecanoyl-CoA <=> (S)-3-Hydroxytetradecanoyl-CoA. Reaction R04739 (109544547, Mtpalpha), as in step 7 of module M00087.
Step 23: (S)-3-Hydroxytetradecanoyl-CoA <=> trans-Tetradec-2-enoyl-CoA. Reaction R04740 (109544658, 125505541, Mtpalpha), as in step 6 of module M00087.
Step 24: trans-Tetradec-2-enoyl-CoA <=> Tetradecanoyl-CoA. Tetradecanoyl-CoA + NADP+ <=> trans-Tetradec-2-enoyl-CoA + NADPH + H+ (R03989, EC 1.3.1.38). Catalysed by mitochondrial enoyl-[acyl-carrier protein] reductase / trans-2-enoyl-CoA reductase: 109544671.
Step 25: Tetradecanoyl-CoA + Acetyl-CoA <=> 3-Oxopalmitoyl-CoA. Reaction R03991 (yip2, Mtpbeta), as in step 4 of module M00087.
Step 26: 3-Oxopalmitoyl-CoA <=> (S)-3-Hydroxyhexadecanoyl-CoA. Reaction R04737 (109544547, Mtpalpha), as in step 3 of module M00087.
Step 27: (S)-3-Hydroxyhexadecanoyl-CoA <=> trans-Hexadec-2-enoyl-CoA. Reaction R04738 (109544658, 125505541, Mtpalpha), as in step 2 of module M00087.
Step 28: trans-Hexadec-2-enoyl-CoA <=> Palmitoyl-CoA. Palmitoyl-CoA + NADP+ <=> trans-Hexadec-2-enoyl-CoA + NADPH + H+ (R01278, EC 1.3.1.38). Catalysed by mitochondrial enoyl-[acyl-carrier protein] reductase / trans-2-enoyl-CoA reductase: 109544671.

N-glycan precursor biosynthesis (module M00055, complete in this genome):
Step 1: Dolichyl phosphate <=> N-Acetyl-D-glucosaminyldiphosphodolichol. UDP-N-acetyl-alpha-D-glucosamine + Dolichyl phosphate <=> UMP + N-Acetyl-D-glucosaminyldiphosphodolichol (R05969, EC 2.7.8.15). Catalysed by UDP-N-acetylglucosamine--dolichyl-phosphate N-acetylglucosaminephosphotransferase: Alg7 (109533322).
Step 2: N-Acetyl-D-glucosaminyldiphosphodolichol <=> N,N'-Chitobiosyldiphosphodolichol. UDP-N-acetyl-D-glucosamine + N-Acetyl-D-glucosaminyldiphosphodolichol <=> UDP + N,N'-Chitobiosyldiphosphodolichol (R05970, EC 2.4.1.141). Catalysed by beta-1,4-N-acetylglucosaminyltransferase: Alg13 (109540827); beta-1,4-N-acetylglucosaminyltransferase: Alg14 (109539535).
Step 3: N,N'-Chitobiosyldiphosphodolichol <=> (GlcNAc)2 (Man)1 (PP-Dol)1. GDP-D-mannose + N,N'-Chitobiosyldiphosphodolichol <=> GDP + G00003 (R05972, EC 2.4.1.142). Catalysed by beta-1,4-mannosyltransferase: Alg1 (109546989).
Step 4: (GlcNAc)2 (Man)1 (PP-Dol)1 <=> (GlcNAc)2 (Man)2 (PP-Dol)1. GDP-D-mannose + G00003 <=> GDP + G00004 (R05973, EC 2.4.1.132). Catalysed by alpha-1,3/alpha-1,6-mannosyltransferase: 109544912, 109546697.
Step 5: (GlcNAc)2 (Man)2 (PP-Dol)1 <=> (GlcNAc)2 (Man)3 (PP-Dol)1. GDP-D-mannose + G00004 <=> GDP + G00005 (R06238, EC 2.4.1.257). Catalysed by alpha-1,3/alpha-1,6-mannosyltransferase: 109544912, 109546697.
Step 6: (GlcNAc)2 (Man)3 (PP-Dol)1 <=> (GlcNAc)2 (Man)4 (PP-Dol)1. G00005 + GDP-D-mannose <=> G10526 + GDP (R06127, EC 2.4.1.131). Catalysed by alpha-1,2-mannosyltransferase: 109542160.
Step 7: (GlcNAc)2 (Man)4 (PP-Dol)1 <=> (GlcNAc)2 (Man)5 (PP-Dol)1. G10526 + GDP-D-mannose <=> G00006 + GDP (R06128, EC 2.4.1.131). Catalysed by alpha-1,2-mannosyltransferase: 109542160.
Step 8: (GlcNAc)2 (Man)5 (PP-Dol)1 <=> (GlcNAc)2 (Man)6 (PP-Dol)1. Dolichyl phosphate D-mannose + G00006 <=> Dolichyl phosphate + G10595 (R06258, EC 2.4.1.258). Catalysed by alpha-1,3-mannosyltransferase: Alg3 (109539990).
Step 9: (GlcNAc)2 (Man)6 (PP-Dol)1 <=> (GlcNAc)2 (Man)7 (PP-Dol)1. Dolichyl phosphate D-mannose + G10595 <=> Dolichyl phosphate + G10596 (R06259, EC 2.4.1.259). Catalysed by alpha-1,2-mannosyltransferase: 109538694.
Step 10: (GlcNAc)2 (Man)7 (PP-Dol)1 <=> (GlcNAc)2 (Man)8 (PP-Dol)1. Dolichyl phosphate D-mannose + G10596 <=> Dolichyl phosphate + G10597 (R06260, EC 2.4.1.260). Catalysed by alpha-1,6-mannosyltransferase: 109534052.
Step 11: (GlcNAc)2 (Man)8 (PP-Dol)1 <=> (GlcNAc)2 (Man)9 (PP-Dol)1. Dolichyl phosphate D-mannose + G10597 <=> Dolichyl phosphate + G00007 (R06261, EC 2.4.1.261). Catalysed by alpha-1,2-mannosyltransferase: 109538694.
Step 12: From the substrate of step 1: Dolichyl phosphate <=> Dolichyl beta-D-glucosyl phosphate. UDP-glucose + Dolichyl phosphate <=> UDP + Dolichyl beta-D-glucosyl phosphate (R01005, EC 2.4.1.117). Catalysed by dolichyl-phosphate beta-glucosyltransferase: wol (109541663).
Step 13: Dolichyl beta-D-glucosyl phosphate + (GlcNAc)2 (Man)9 (PP-Dol)1 <=> (Glc)1 (GlcNAc)2 (Man)9 (PP-Dol)1. Dolichyl D-glucosyl phosphate + G00007 <=> Dolichyl phosphate + G10598 (R06262, EC 2.4.1.267). Catalysed by alpha-1,3-glucosyltransferase: gny (109546787).
Step 14: (Glc)1 (GlcNAc)2 (Man)9 (PP-Dol)1 <=> (Glc)2 (GlcNAc)2 (Man)9 (PP-Dol)1. Dolichyl D-glucosyl phosphate + G10598 <=> Dolichyl phosphate + G10599 (R06263, EC 2.4.1.265). Catalysed by alpha-1,3-glucosyltransferase: xit (109538141).
Step 15: (Glc)2 (GlcNAc)2 (Man)9 (PP-Dol)1 <=> (Glc)3 (GlcNAc)2 (Man)9 (PP-Dol)1. Dolichyl D-glucosyl phosphate + G10599 <=> Dolichyl phosphate + G00008 (R06264, EC 2.4.1.256). Catalysed by alpha-1,2-glucosyltransferase: 109532867.

Citrate cycle (TCA cycle, Krebs cycle) (module M00009, complete in this genome):
Step 1: Acetyl-CoA + Oxaloacetate <=> Citrate. Citrate + CoA <=> Acetyl-CoA + H2O + Oxaloacetate (R00351, EC 2.3.3.1). Catalysed by citrate synthase: kdn (109540322).
Step 2: Citrate <=> Isocitrate. Citrate <=> cis-Aconitate + H2O (R01325, EC 4.2.1.3). Catalysed by aconitate hydratase: 109541686, 109545301. Then: Isocitrate <=> cis-Aconitate + H2O (R01900, EC 4.2.1.3). Catalysed by aconitate hydratase: 109541686, 109545301. Alternatively: Citrate <=> Isocitrate (R01324, EC 4.2.1.3). Catalysed by aconitate hydratase: 109541686, 109545301.
Step 3: Isocitrate <=> 2-Oxoglutarate. Isocitrate + NADP+ <=> Oxalosuccinate + NADPH + H+ (R01899, EC 1.1.1.42). Catalysed by isocitrate dehydrogenase: 109535539, 109539869, 125504113, 125504706. Then: Oxalosuccinate <=> 2-Oxoglutarate + CO2 (R00268, EC 1.1.1.42). Catalysed by isocitrate dehydrogenase: 109535539, 109539869, 125504113, 125504706. Alternatively: Isocitrate + NADP+ <=> 2-Oxoglutarate + CO2 + NADPH + H+ (R00267, EC 1.1.1.42). Catalysed by isocitrate dehydrogenase: 109535539, 109539869, 125504113, 125504706. Alternatively: Isocitrate + NAD+ <=> 2-Oxoglutarate + CO2 + NADH + H+ (R00709, EC 1.1.1.41). Catalysed by isocitrate dehydrogenase (NAD+): Idh3g (109533826), 109542408, Idh3a (109542884), Idh3b (109545576).
Step 4: 2-Oxoglutarate + Enzyme N6-(lipoyl)lysine => [Dihydrolipoyllysine-residue succinyltransferase] S-succinyldihydrolipoyllysine. 2-Oxoglutarate + Thiamin diphosphate <=> 3-Carboxy-1-hydroxypropyl-ThPP + CO2 (R00621, EC 1.2.4.2). Catalysed by 2-oxoglutarate dehydrogenase E1 component: 109538591, 109539873, 125503943. Then: 3-Carboxy-1-hydroxypropyl-ThPP + Enzyme N6-(lipoyl)lysine <=> [Dihydrolipoyllysine-residue succinyltransferase] S-succinyldihydrolipoyllysine + Thiamin diphosphate (R03316, EC 1.2.4.2). Catalysed by 2-oxoglutarate dehydrogenase E1 component: 109538591, 109539873, 125503943. Alternatively: 2-Oxoglutarate + Enzyme N6-(lipoyl)lysine <=> [Dihydrolipoyllysine-residue succinyltransferase] S-succinyldihydrolipoyllysine + CO2 (R01700, EC 1.2.4.2). Catalysed by 2-oxoglutarate dehydrogenase E1 component: 109538591, 109539873, 125503943.
Step 5: [Dihydrolipoyllysine-residue succinyltransferase] S-succinyldihydrolipoyllysine => Succinyl-CoA + Enzyme N6-(dihydrolipoyl)lysine. Succinyl-CoA + Enzyme N6-(dihydrolipoyl)lysine <=> CoA + [Dihydrolipoyllysine-residue succinyltransferase] S-succinyldihydrolipoyllysine (R02570, EC 2.3.1.61). Catalysed by 2-oxoglutarate dehydrogenase E2 component (dihydrolipoamide succinyltransferase): 109542586.
Step 6: Enzyme N6-(dihydrolipoyl)lysine <=> Enzyme N6-(lipoyl)lysine. Enzyme N6-(dihydrolipoyl)lysine + NAD+ <=> Enzyme N6-(lipoyl)lysine + NADH + H+ (R07618, EC 1.8.1.4). Catalysed by dihydrolipoyl dehydrogenase: 109543161.
Step 7: Succinyl-CoA <=> Succinate. GTP + Succinate + CoA <=> GDP + Orthophosphate + Succinyl-CoA (R00432, EC 6.2.1.4). Catalysed by succinyl-CoA synthetase alpha subunit: 109540887, 109542783; succinyl-CoA synthetase beta subunit: 109538553, ScsbetaG (109541046), 125503915. Alternatively: ITP + Succinate + CoA <=> IDP + Orthophosphate + Succinyl-CoA (R00727, EC 6.2.1.4). Catalysed by succinyl-CoA synthetase alpha subunit: 109540887, 109542783; succinyl-CoA synthetase beta subunit: 109538553, ScsbetaG, 125503915.
Step 8: Succinate <=> Fumarate. Quinone + Succinate <=> Hydroquinone + Fumarate (R02164, EC 1.3.5.1). Catalysed by succinate dehydrogenase (ubiquinone) flavoprotein subunit: 109536492, SdhA (109536623); succinate dehydrogenase (ubiquinone) iron-sulfur subunit: SdhB (109545569), 109546577; succinate dehydrogenase (ubiquinone) cytochrome b560 subunit: 109541493; succinate dehydrogenase (ubiquinone) membrane anchor subunit: SdhD (109540617).
Step 9: Fumarate <=> (S)-Malate. (S)-Malate <=> Fumarate + H2O (R01082, EC 4.2.1.2). Catalysed by fumarate hydratase, class II: 109546688.
Step 10: (S)-Malate <=> Oxaloacetate. (S)-Malate + NAD+ <=> Oxaloacetate + NADH + H+ (R00342, EC 1.1.1.37). Catalysed by malate dehydrogenase: Mdh1 (109544302); malate dehydrogenase: 109535074, 109535207, 109535522, 109544642, Mdh2 (109546794).

Pentose phosphate pathway (Pentose phosphate cycle) (module M00004, complete in this genome):
Step 1: beta-D-Glucose 6-phosphate <=> D-Glucono-1,5-lactone 6-phosphate. beta-D-Glucose 6-phosphate + NADP+ <=> D-Glucono-1,5-lactone 6-phosphate + NADPH + H+ (R02736, EC 1.1.1.363, 1.1.1.49). Catalysed by glucose-6-phosphate 1-dehydrogenase: Zw (109533811). Alternatively: beta-D-Glucose 6-phosphate + NAD+ <=> D-Glucono-1,5-lactone 6-phosphate + NADH + H+ (R10907, EC 1.1.1.363). Catalysed by glucose-6-phosphate 1-dehydrogenase: Zw.
Step 2: D-Glucono-1,5-lactone 6-phosphate <=> 6-Phospho-D-gluconate. D-Glucono-1,5-lactone 6-phosphate + H2O <=> 6-Phospho-D-gluconate (R02035, EC 3.1.1.31). Catalysed by 6-phosphogluconolactonase: 109538969.
Step 3: 6-Phospho-D-gluconate <=> D-Ribulose 5-phosphate. 6-Phospho-D-gluconate + NADP+ <=> D-Ribulose 5-phosphate + CO2 + NADPH + H+ (R01528, EC 1.1.1.44). Catalysed by 6-phosphogluconate dehydrogenase: 109540777. Alternatively: 6-Phospho-D-gluconate + NAD+ <=> D-Ribulose 5-phosphate + CO2 + NADH + H+ (R10221, EC 1.1.1.343). Catalysed by 6-phosphogluconate dehydrogenase: 109540777.
Step 4: D-Ribulose 5-phosphate <=> D-Xylulose 5-phosphate (R01529, EC 5.1.3.1). Catalysed by ribulose-phosphate 3-epimerase: Rpe (109539799).
